Cardiolipin Biosynthesis CL(i-16:0/17:0/i-21:0/24:0) (SMP0237997)

Organism: Homo sapiens
Category: Metabolite Pathway / Metabolic

Description
Cardiolipin (CL) is an important component of the inner mitochondrial membrane where it constitutes about 20% of the total lipid composition. It is essential for the optimal function of numerous enzymes that are involved in mitochondrial energy metabolism (Wikipedia). Cardiolipin biosynthesis occurs mainly in the mitochondria, but there also exists an alternative synthesis route for CDP-diacylglycerol that takes place in the endoplasmic reticulum. This second route may supplement this pathway. All membrane-localized enzymes are coloured dark green in the image. First, dihydroxyacetone phosphate (or glycerone phosphate) from glycolysis is used by the cytosolic enzyme glycerol-3-phosphate dehydrogenase [NAD(+)] to synthesize sn-glycerol 3-phosphate. Second, the mitochondrial outer membrane enzyme glycerol-3-phosphate acyltransferase esterifies an acyl-group to the sn-1 position of sn-glycerol 3-phosphate to form 1-acyl-sn-glycerol 3-phosphate (lysophosphatidic acid or LPA). Third, the enzyme 1-acyl-sn-glycerol-3-phosphate acyltransferase converts LPA into phosphatidic acid (PA or 1,2-diacyl-sn-glycerol 3-phosphate) by esterifying an acyl-group to the sn-2 position of the glycerol backbone. PA is then transferred to the inner mitochondrial membrane to continue cardiolipin synthesis. Fourth, magnesium-dependent phosphatidate cytidylyltransferase catalyzes the conversion of PA into CDP-diacylglycerol. Fifth, CDP-diacylglycerol--glycerol-3-phosphate 3-phosphatidyltransferase synthesizes phosphatidylglycerophosphate (PGP). Sixth, phosphatidylglycerophosphatase and protein-tyrosine phosphatase dephosphorylates PGP to form phosphatidylglycerol (PG). Last, cardiolipin synthase catalyzes the synthesis of cardiolipin by transferring a phosphatidyl group from a second CDP-diacylglycerol to PG. It requires a divalent metal cation cofactor.

Proteins
Glycerol-3-phosphate dehydrogenase [NAD(+)], cytoplasmic (GPD1, P21695); 1-Acyl-sn-glycerol-3-phosphate acyltransferase epsilon (AGPAT5, Q9NUQ2); Phosphatidate cytidylyltransferase 2 (CDS2, O95674); CDP-diacylglycerol--glycerol-3-phosphate 3-phosphatidyltransferase, mitochondrial (PGS1, Q32NB8); Phosphatidylglycerophosphatase and protein-tyrosine phosphatase 1 (PTPMT1, Q8WUK0); Cardiolipin synthase (CRLS1, Q9UJA2); Glycerol-3-phosphate acyltransferase

Genes in the diagram
GPAM

Metabolites
Coenzyme A; Cytidine monophosphate; Cytidine triphosphate; Dihydroxyacetone phosphate; Glycerol 3-phosphate; Heptadecanoyl-CoA; Hydrogen Ion; Isohexadecanoyl-CoA; NAD; NADH; PG(16:0/16:0); Phosphate; Pyrophosphate; Water

Reactions among these elements
1. Dihydroxyacetone phosphate + NADH => Glycerol 3-phosphate + NAD; enzyme: Glycerol-3-phosphate dehydrogenase [NAD(+)], cytoplasmic (GPD1)

References
PMID 16678169, PMID 21173190, PMID 22409430, PMID 18238778, PMID 16460752, PMID 24549054, PMID 7772607, PMID 14702039, PMID 17974005